One subsystem of AGORA2 Streptococcus agalactiae MRI Z1 023, a genome-scale metabolic model of Streptococcus agalactiae MRI Z1 023, version 2.01: 22 reactions and 19 genes.

- 2 ATP + L-glutamine + H2O + Bicarbonate => 2 ADP + Carbamoyl phosphate + L-glutamate + 2 H+ + phosphate in the cytosol. Carbamoyl-Phosphate Synthase (Glutamine-Hydrolysing) (EC 6.3.5.5), encoded by 1154865.3.1525_4.peg or 1154865.3.1526_1.peg or 1154865.3.360_1.peg or 1154865.3.361_4.peg. Rhea 18636; KEGG R00575; MetaNetX MNXR96485.
- L-aspartate + Carbamoyl phosphate => N-Carbamoyl-L-aspartate + H+ + phosphate in the cytosol. aspartate carbamoyltransferase (EC 2.1.3.2), encoded by 1154865.3.1524_5.peg. Rhea 20016; KEGG R01397; MetaNetX MNXR96080.
- (S)-dihydroorotate + H2O <=> N-Carbamoyl-L-aspartate + H+ in the cytosol. Dihydroorotase (EC 3.5.2.3), encoded by 1154865.3.1523_6.peg. Rhea 24299; KEGG R01993; MetaNetX MNXR97428.
- ATP + L-glutamine + H2O + UTP => ADP + CTP + L-glutamate + 2 H+ + phosphate in the cytosol. CTP Synthase (Glutamine) (EC 6.3.4.2), encoded by 1154865.3.1022_19.peg. Rhea 26429; KEGG R00573; MetaNetX MNXR96945.
- (S)-dihydroorotate + Fumarate => Orotate + Succinate in the cytosol. Fumarate dependent DHORD (EC 1.3.98.1), encoded by 1154865.3.1995_9.peg.
- Orotate + 5-Phospho-alpha-D-ribose 1-diphosphate => Orotidine 5-phosphate + Diphosphate in the cytosol. Orotidine-5-phosphate pyrophosphate phosphoribosyltransferase (EC 2.4.2.10), encoded by 1154865.3.1522_13.peg. MetaNetX MNXR69599.
- H+ + Orotidine 5-phosphate => CO2 + UMP in the cytosol. Orotidine-5-Phosphate Decarboxylase (EC 4.1.1.23), encoded by 1154865.3.1521_14.peg. Rhea 11599; KEGG R00965; MetaNetX MNXR102190.
- ATP + Uridine => ADP + H+ + UMP in the cytosol. Uridine Kinase (ATP:Uridine) (EC 2.7.1.213, 2.7.1.48), encoded by SAG0141_RS112895 or udk [WP_001227823.1]. KEGG R00964; MetaNetX MNXR105162.
- Cytidine + dCTP => CMP + dCDP + H+ in the cytosol. cytidine kinase (dCTP:Cytidine) (EC 2.7.1.48), encoded by SAG0141_RS112895. MetaNetX MNXR73903.
- Cytidine + dUTP => CMP + dUDP + H+ in the cytosol. cytidine kinase (dUTP:Cytidine) (EC 2.7.1.48), encoded by SAG0141_RS112895. MetaNetX MNXR73904.
- Cytidine + dATP => CMP + dADP + H+ in the cytosol. cytidine kinase (dATP:Cytidine) (EC 2.7.1.48), encoded by SAG0141_RS112895. MetaNetX MNXR59265.
- Cytidine + dGTP => CMP + dGDP + H+ in the cytosol. cytidine kinase (dGTP:Cytidine) (EC 2.7.1.48), encoded by SAG0141_RS112895. MetaNetX MNXR73843.
- Cytidine + dTTP => CMP + dTDP + H+ in the cytosol. cytidine kinase (dTTP:Cytidine) (EC 2.7.1.48), encoded by SAG0141_RS112895. MetaNetX MNXR73844.
- GTP + Uridine => GDP + H+ + UMP in the cytosol. uridine kinase (GTP:Uridine) (EC 2.7.1.48), encoded by SAG0141_RS112895 or udk [WP_001227823.1]. KEGG R00968; MetaNetX MNXR105163.
- ITP(3-) + Uridine => H+ + IDP(3-) + UMP in the cytosol. uridine kinase (ITP:Uridine) (EC 2.7.1.48), encoded by SAG0141_RS112895 or udk [WP_001227823.1]. KEGG R00970; MetaNetX MNXR105164.
- Uridine + UTP => H+ + UDP + UMP in the cytosol. uridine kinase (UTP:Uridine) (EC 2.7.1.48), encoded by SAG0141_RS112895. MetaNetX MNXR73712.
- dCTP + Uridine => dCDP + H+ + UMP in the cytosol. uridine kinase (dCTP:Uridine) (EC 2.7.1.48), encoded by SAG0141_RS112895. MetaNetX MNXR73895.
- dUTP + Uridine => dUDP + H+ + UMP in the cytosol. uridine kinase (dUTP:Uridine) (EC 2.7.1.48), encoded by SAG0141_RS112895. MetaNetX MNXR73896.
- dATP + Uridine => dADP + H+ + UMP in the cytosol. uridine kinase (dATP:Uridine) (EC 2.7.1.48), encoded by SAG0141_RS112895. MetaNetX MNXR59266.
- dGTP + Uridine => dGDP + H+ + UMP in the cytosol. uridine kinase (dGTP:Uridine) (EC 2.7.1.48), encoded by SAG0141_RS112895. MetaNetX MNXR73814.
- dTTP + Uridine => dTDP + H+ + UMP in the cytosol. uridine kinase (dTTP:Uridine) (EC 2.7.1.48), encoded by SAG0141_RS112895. MetaNetX MNXR73845.
- alpha-D-Ribose 5-phosphate + uracil <=> H2O + Pseudouridine 5-phosphate in the cytosol. yUMP synthetase (EC 4.2.1.70), encoded by (SAG0141_RS113575 and SAG0141_RS116270) or (unknown gene and (SAG0141_RS118445 or QOR44_RS07780 [WP_001222203.1]) and (SAG0141_RS112775 or SAG0141_RS118935) and SAG0141_RS119475 and unknown genes. MetaNetX MNXR70083.

Genes: 1154865.3.1524_5.peg, 1154865.3.1525_4.peg, 1154865.3.1526_1.peg, 1154865.3.360_1.peg, 1154865.3.361_4.peg, 1154865.3.1022_19.peg, 1154865.3.1995_9.peg, 1154865.3.1523_6.peg, 1154865.3.1521_14.peg, 1154865.3.1522_13.peg, SAG0141_RS112895, udk, SAG0141_RS113575, SAG0141_RS116270, SAG0141_RS118445, QOR44_RS07780, SAG0141_RS112775, SAG0141_RS118935, SAG0141_RS119475

Subsystem: Pyrimidine synthesis